Mannan Metabolism in an organism or community that the file does not name
Subsystem of SRR9275515.asm1 (Gibbons-Lab/2021_microbiome_course_data), a genome-scale metabolic model of an organism or community that the file does not name. It holds 4 reactions and 1 gene.
The model file names no subsystems; reactions are grouped by the subsystem or pathway that their identifiers have in BiGG, VMH, KEGG or MetaCyc, so a group may be only a fragment of its pathway.

reaction | equation | compartment | EC | gene rule | PMID
GALMAN4: Hydrolysis of galactomannan | Galactomannan(n=4 repeat units mannose, alpha-1,4 man) + 3 H2O -> D-Galactose + 3 D-Mannose | cytosol | - | k141_8_8 | -
GALMAN6: Hydrolysis of galactomannan | Galactomannan(n=6 repeat units mannose, alpha-1,4 man) + 5 H2O -> 2 D-Galactose + 4 D-Mannose | cytosol | - | k141_8_8 | -
MANA2: Mannase | H2O + Mannotriose (beta-1,4) -> D-Mannose + Mannobiose (beta-1,4) | cytosol | - | - | -
MANA1: Mannase | H2O + Mannobiose (beta-1,4) -> 2 D-Mannose | cytosol | - | - | -